One subsystem of Prevotella_sp._TF2-5_[PrespTF25_FD]-draft (thh32/MiMiC2), a genome-scale metabolic model of Prevotella sp.: 4 reactions and 1 gene.

1. Tyramine:oxygen oxidoreductase(deaminating)(flavin-containing), EC 1.4.3.21
   H2O + O2 + Tyramine → NH3 + H2O2 + 4-Hydroxyphenylacetaldehyde  (cytosol)
   Genes: scaffold00007_44315_43188
   KEGG R02382; MetaNetX MNXR104996

2. Aminoacetone:oxygen oxidoreductase(deaminating)(flavin-containing), EC 1.4.3.21
   H2O + O2 + Aminoacetone → NH3 + 2-Oxopropanal + H2O2  (cytosol)
   Genes: scaffold00007_44315_43188
   KEGG R02529; MetaNetX MNXR95149

3. Phenethylamine:oxygen oxidoreductase (deaminating), EC 1.4.3.21
   H2O + O2 + Phenethylamine → NH3 + H2O2 + alpha-Tolualdehyde  (cytosol)
   Genes: scaffold00007_44315_43188
   KEGG R02613; MetaNetX MNXR102461

4. 4-(2-Aminoethyl)-1,2-benzenediol:oxygen oxidoreductase(deaminating)(flavin-containing), EC 1.4.3.21
   H2O + O2 + Dopamine → NH3 + H2O2 + Protocatechuatealdehyde  (cytosol)
   Genes: scaffold00007_44315_43188
   KEGG R04300; MetaNetX MNXR94989

Subsystem: L-tryptophan degradation VI (via tryptamine)